# Biosynthesis of siderophore group nonribosomal peptides - Arthrobacter sp. YN
KEGG pathway arn01053
Organism: Arthrobacter sp. YN (Prokaryotes > Bacteria > Actinomycetota > Arthrobacter)
Genes are placed on KEGG's reference pathway by orthology. The organism may not use every step.
Only part of this genome's gene assignments is listed here.
Class: Metabolism > Metabolism of terpenoids and polyketides

## Reactions
  Chorismate <=> Isochorismate (R01717, EC 5.4.4.2). Catalysed by menaquinone-specific isochorismate synthase: CGK93_17635.
  Isochorismate => Salicylate. Isochorismate <=> Salicylate + Pyruvate (R06602, EC 4.2.99.21). Catalysed by isochorismate pyruvate lyase: CGK93_05625.
